Skeletal Muscle ['T1(81358)'] (ACabbia/tissueModels-distance): N-Glycan Degradation
Organism: an organism or community that the file does not name
12 reactions and 11 genes.
The model file names no subsystems; reactions are grouped by the subsystem or pathway that their identifiers have in BiGG, VMH, KEGG or MetaCyc, so a group may be only a fragment of its pathway.

1. alpha-fucosidase, extracellular (FUCASEe)
   H2O + PA6 → L-fucose + de-Fuc form of PA6  (extracellular space)
   Genes: HGNC:4008

2. alpha-fucosidase, lysosomal (FUCASEly)
   H2O + PA6 → L-fucose + de-Fuc form of PA6  (lysosome)
   Genes: HGNC:4006

3. glycosylasparaginase, lysosomal (GASNASEly)
   H2O + de-Fuc form of PA6 → protein-linked asparagine residue (N-glycosylation site) + de-Fuc form of PA6 (w/o peptide linkage)  (lysosome)
   Genes: HGNC:318

4. endo-beta-N-acetylglucosaminidase, lysosomal (ENGASEly)
   H2O + de-Fuc form of PA6 (w/o peptide linkage) → aldehydo-N-acetyl-D-glucosamine + de-Fuc, reducing GlcNAc removed form of PA6 (w/o peptide linkage)  (lysosome)

5. sialidase, lysosomal (SIAASEly)
   2 H2O + de-Fuc, reducing GlcNAc removed form of PA6 (w/o peptide linkage) → 2 N-acetylneuraminate + de-Fuc, reducing GlcNAc removed, de-Sia form of PA6 (w/o peptide linkage)  (lysosome)
   Genes: HGNC:4122 and HGNC:4298 and HGNC:7758 and HGNC:9251

6. beta-galactosidase, lysosomal (GALASE1ly)
   2 H2O + de-Fuc, reducing GlcNAc removed, de-Sia form of PA6 (w/o peptide linkage) → 2 D-galactose + de-Fuc, reducing GlcNAc removed, de-Sia, de-Gal form of PA6 (w/o peptide linkage)  (lysosome)
   Genes: (HGNC:4122 and HGNC:4298 and HGNC:7758 and HGNC:9251) or (HGNC:4298 and HGNC:9251)

7. beta-N-acetylhexosaminidase, lysosomal (AHEXASEly)
   2 H2O + de-Fuc, reducing GlcNAc removed, de-Sia, de-Gal form of PA6 (w/o peptide linkage) → 2 aldehydo-N-acetyl-D-glucosamine + (alpha-D-mannosyl)2-beta-D-mannosyl-N-acetylglucosamine  (lysosome)
   Genes: (HGNC:4878 and HGNC:4879) or HGNC:4878 or HGNC:4879

8. alpha-mannosidase, lysosomal (A_MANASEly)
   2 H2O + (alpha-D-mannosyl)2-beta-D-mannosyl-N-acetylglucosamine → 2 D-mannose + beta-1,4-mannose-N-acetylglucosamine  (lysosome)
   Genes: HGNC:6826

9. beta-mannosidase, lysosomal (B_MANNASEly)
   H2O + beta-1,4-mannose-N-acetylglucosamine → aldehydo-N-acetyl-D-glucosamine + D-mannose  (lysosome)
   Genes: HGNC:6831

10. glycosylasparaginase, lysosomal (GASNASE2ly)
   H2O + N-Acetyl-beta-D-glucosaminyl-1,2-alpha-D-mannosyl-1,3-(N-acetyl-beta-D-glucosaminyl-1,2-alpha-D-mannosyl-1,6)-(N-acetyl-beta-D-glucosaminyl-1,4)-beta-D-mannosyl-1,4-N-acetyl-beta-D-glucosaminyl-R → protein-linked asparagine residue (N-glycosylation site) + n2m2nmasn (w/o peptide linkage)  (lysosome)
   Genes: HGNC:318

11. endo-beta-N-acetylglucosaminidase, lysosomal (ENGASE2ly)
   H2O + n2m2nmasn (w/o peptide linkage) → aldehydo-N-acetyl-D-glucosamine + reducing GlcNAc removed form of n2m2nmasn (w/o peptide)  (lysosome)

12. beta-N-acetylhexosaminidase, lysosomal (AHEXASE2ly)
   3 H2O + reducing GlcNAc removed form of n2m2nmasn (w/o peptide) → 3 aldehydo-N-acetyl-D-glucosamine + (alpha-D-mannosyl)2-beta-D-mannosyl-N-acetylglucosamine  (lysosome)
   Genes: (HGNC:4878 and HGNC:4879) or HGNC:4878 or HGNC:4879

Genes: HGNC:6826, HGNC:4878, HGNC:4879, HGNC:6831, HGNC:4008, HGNC:4006, HGNC:4122, HGNC:4298, HGNC:7758, HGNC:9251, HGNC:318